Reactions with no subsystem in Bacillus mycoides CER057
Subsystem of AGORA2 Bacillus mycoides CER057, a genome-scale metabolic model of Bacillus mycoides CER057, version 2.01. It holds 30 reactions and 72 genes.

- ADP [cytosol] + 4 proton [extracellular space] + hydrogenphosphate [cytosol] -> ATP [cytosol] + Water [cytosol] + 3 proton [cytosol]. ATP synthase (four protons for one ATP) (EC 3.6.3.14), encoded by IEW_RS25240 and (IEW_RS25270 or IEW_RS22615 or IEW_RS15510 or IEW_RS04175) and IEW_RS25245 and unknown genes and (IEW_RS25230 or WP_002016279.1) and unknown gene and IEW_RS25250 and IEW_RS25235.
- 2 proton [cytosol] + 0.5 O2 [cytosol] + Ubiquinol-8 [cytosol] -> Water [cytosol] + 2 proton [extracellular space] + Ubiquinone-8 [cytosol]. cytochrome oxidase bd (ubiquinol-8: 2 protons) (EC 1.10.3.14), encoded by 1053198.3.1767_17.peg or 1053198.3.1768_19.peg or 1053198.3.4697_17.peg or 1053198.3.4698_19.peg or 1053198.3.5101_17.peg or 1053198.3.5102_19.peg.
- 4 proton [cytosol] + Menaquinol 7 [cytosol] + 0.5 O2 [cytosol] -> Water [cytosol] + 4 proton [extracellular space] + Menaquinone 7 [cytosol]. menaquinol oxidase (7:2 protons) (EC 1.10.3.12), encoded by IEW_RS02850 and IEW_RS02855 and IEW_RS02845 and IEW_RS02840.
- 2 Ferricytochrome c [cytosol] + proton [cytosol] + Menaquinol 7 [cytosol] <-> 2 Ferrocytochrome C [cytosol] + 3 proton [extracellular space] + Menaquinone 7 [cytosol]. Cytochrome-c reductase (menaquinol 7: 3 protons) (EC 1.10.2.2), encoded by IEW_RS06940 and IEW_RS06935 and IEW_RS06930.
- 2 Ferrocytochrome C + 2 proton + 0.5 O2 -> 2 Ferricytochrome c + Water in the cytosol. cytochrome-c oxidase (2 protons) (EC 1.9.3.1), encoded by IEW_RS18605 or IEW_RS18590 or IEW_RS18600 or IEW_RS18595.
- 2 Ferrocytochrome C [cytosol] + 6 proton [cytosol] + 0.5 O2 [cytosol] -> 2 Ferricytochrome c [cytosol] + Water [cytosol] + 4 proton [extracellular space]. cytochrome-c oxidase (H+/e- = 2) (EC 1.9.3.1), encoded by IEW_RS18595 and IEW_RS18600 and IEW_RS18590 and IEW_RS18605.
- Reduced FMN + Isethionic acid + O2 -> FMN + glycolaldehyde + Water + proton + Sulfite in the cytosol. FMNH2-dependent monooxygenase (EC 1.14.14.5), encoded by IEW_RS13295 or WP_003189675.1.
- Reduced FMN + methanesulfonate + O2 -> formaldehyde + FMN + Water + proton + Sulfite in the cytosol. FMNH2-dependent monooxygenase (methanesulfonate) (EC 1.14.14.34, 1.14.14.5, 1.14.14.), encoded by IEW_RS13295 or WP_003189675.1.
- ethanesulfonate + Reduced FMN + O2 -> Acetaldehyde + FMN + Water + proton + Sulfite in the cytosol. FMNH2-dependent monooxygenase (ethanesulfonate), encoded by IEW_RS13295 or WP_003189675.1.
- butanesulfonate + Reduced FMN + O2 -> Butanal + FMN + Water + proton + Sulfite in the cytosol. FMNH2-dependent monooxygenase (butanesulfonate) (EC 1.14.14.5), encoded by IEW_RS13295 or WP_003189675.1.
- Reduced FMN + hexanesulfonate + O2 -> FMN + Water + proton + hexanal + Sulfite in the cytosol. FMN-dependent monooxygenase (hexanesulfonate), encoded by WP_003189675.1 or IEW_RS13295.
- Reduced FMN + O2 + sulfoacetate -> FMN + glyoxylate + Water + proton + Sulfite in the cytosol. FMNH2-dependent monooxygenase (sulfoacetate), encoded by WP_003189675.1 or IEW_RS13295.
- 2 Fe2+ + proton + Nicotinamide adenine dinucleotide <-> 2 Fe3+ + Nicotinamide adenine dinucleotide - reduced in the cytosol. Fe2 NAD oxidoreductase, encoded by IEW_RS24095 or IEW_RS09035.
- 0.0079397 10-Formyltetrahydrofolate + 0.0079397 2-Demethylmenaquinone 8 + 0.0079397 5-Methyltetrahydrofolate + 0.0079397 acyl carrier protein + 0.0018061 Peptidoglycan polymer (n subunits) + 0.0079397 Adenosylcobalamin + 0.0018061 Anteisoheptadecanoyllipoteichoic acid (n=24), linked, unsubstituted + 0.0018061 Anteisoheptadecanoyllipoteichoic acid (n=24), linked, N-acetyl-D-glucosamine + 0.0018061 Anteisoheptadecanoyllipoteichoic acid (n=24), linked, D-alanine substituted + 0.0018061 Anteisoheptadecanoyllipoteichoic acid (n=24), linked, glucose substituted + 0.26756 L-alanine + 0.0079397 S-Adenosyl-L-methionine + 0.1934 L-arginine + 0.14833 L-asparagine + 0.14833 L-aspartate + 41.2914 ATP + 0.0079397 calcium(2+) + 0.0079397 Chloride + 0.0085871 cardiolipin (tetraoctadecanoyl, n-C18:0) + 0.0085871 cardiolipin (14-methyl-hexadecanoyl, anteiso-C17) + 0.0085871 cardiolipin (15-methyl-hexadecanoyl, iso-C17) + 0.0079397 Coenzyme A + 0.0079397 Co2+ + 0.026124 CTP + 0.0079397 Cu2+ + 0.056954 L-cysteine + 0.017202 dATP + 0.0096758 dCTP + 0.0096758 dGTP + DNA replication + 0.017202 dTTP + 0.0079397 Flavin adenine dinucleotide oxidized + 0.0079397 Fe2+ + 0.0079397 Fe3+ + 0.261 L-glutamine + 0.261 L-glutamate + 0.40933 Glycine + 0.0018061 glycerol teichoic acid (n=45), linked, unsubstituted + 0.0018061 glycerol teichoic acid (n=45), linked, D-ala substituted + 0.0018061 glycerol teichoic acid (n=45), linked, glucose substituted + 0.0079397 Reduced glutathione + 0.042403 GTP + 41.257 proton + 0.081948 L-histidine + 0.0018061 Isoheptadecanoyllipoteichoic acid (n=24), linked, unsubstituted + 0.0018061 Isoheptadecanoyllipoteichoic acid (n=24), linked, N-acetyl-D-glucosamine + 0.0018061 Isoheptadecanoyllipoteichoic acid (n=24), linked, D-alanine substituted + 0.0018061 Isoheptadecanoyllipoteichoic acid (n=24), linked, glucose substituted + 0.27043 L-isoleucine + 0.0079397 potassium + 0.34746 L-leucine + 0.3237 L-lysine + 0.1135 L-methionine + 0.0079397 magnesium + 0.0079397 Mn2+ + 0.0079397 Menaquinone 8 + 0.0079397 Nicotinamide adenine dinucleotide + 0.0079397 Nicotinamide adenine dinucleotide phosphate + 0.0085871 phosphatidylethanolamine (dioctadecanoyl, n-C18:0) + 0.0085871 Phosphatidylethanolamine (14-methyl-hexadecanoyl, anteiso-C17) + 0.0085871 Phosphatidylethanolamine (15-methyl-hexadecanoyl, iso-C17) + 0.0085871 Phosphatidylglycerol (dioctadecanoyl, n-C18:0) + 0.0085871 Phosphatidylglycerol (14-methyl-hexadecanoyl, anteiso-C17) + 0.0085871 Phosphatidylglycerol (15-methyl-hexadecanoyl, iso-C17) + 0.17619 L-phenylalanine + 0.0079397 Protoheme + 0.16103 L-proline + Protein biosynthesis + 0.0079397 Putrescine + 0.0079397 Pyridoxal 5-phosphate + 0.0079397 Ubiquinone-8 + 0.0079397 Riboflavin + RNA transcription + 0.21675 L-serine + 0.0079397 Siroheme + 0.0079397 sulfate + 0.0079397 Spermidine + 0.0018061 Stearoyllipoteichoic acid (n=24), linked, unsubstituted + 0.0018061 Stearoyllipoteichoic acid (n=24), linked, N-acetyl-D-glucosamine + 0.0018061 Stearoyllipoteichoic acid (n=24), linked, D-alanine substituted + 0.0018061 Stearoyllipoteichoic acid (n=24), linked, glucose substituted + 0.0018061 minor teichoic acid (acetylgalactosamine glucose phosphate, n=30) + 0.0079397 5,6,7,8-Tetrahydrofolate + 0.0079397 Thiamine diphosphate + 0.18684 L-threonine + 0.054496 L-tryptophan + 0.11104 L-tyrosine + 0.0018061 Undecaprenyl diphosphate + 0.001806 UDP-D-glucuronate + 0.028225 UTP + 0.30772 L-valine + 0.0079397 Zinc -> 0.0072242 Peptidoglycan polymer (n-1 subunits) + 41.257 ADP + 0.0079397 apoprotein + Produced biomass + 0.0079397 Cobinamide + 0.0079397 5,6-Dimethylbenzimidazole + 45.354 Water + 41.2491 hydrogenphosphate + 0.1849 Diphosphate in the cytosol. bio1, no gene assigned.
- proton + Nicotinamide adenine dinucleotide - reduced + Riboflavin -> Nicotinamide adenine dinucleotide + Reduced riboflavin in the cytosol. flavin reductase (NAD) (EC 1.5.1.36, 1.5.1.41), encoded by IEW_RS19810.
- Reduced ferredoxin + Nicotinamide adenine dinucleotide phosphate -> Oxidized ferredoxin + proton + Nicotinamide adenine dinucleotide phosphate - reduced in the cytosol. frdo (EC 1.18.1.2), encoded by WP_002124939.1.
- Hydrogen [cytosol] + 2 proton [cytosol] + Ubiquinone-8 [cytosol] -> 2 proton [extracellular space] + Ubiquinol-8 [cytosol]. hydrogenase (ubiquinone-8: 2 protons) (EC 1.12.99.6), encoded by unknown genes and (WP_002126904.1 or WP_002129584.1 or IEW_RS24820 or IEW_RS22800 or WP_002129965.1 or IEW_RS08705) and unknown genes.
- proton + Nicotinamide adenine dinucleotide - reduced + Ubiquinone-8 -> Nicotinamide adenine dinucleotide + Ubiquinol-8 in the cytosol. NADH dehydrogenase (ubiquinone-8 ) (EC 1.6.5.3), encoded by WP_002128916.1 or IEW_RS24180 or IEW_RS23505 or WP_002067919.1 or WP_002034728.1 or WP_002015890.1 or IEW_RS23445 or WP_002126016.1 or IEW_RS05490.
- 4.5 proton [cytosol] + Nicotinamide adenine dinucleotide - reduced [cytosol] + Ubiquinone-8 [cytosol] -> 3.5 proton [extracellular space] + Nicotinamide adenine dinucleotide [cytosol] + Ubiquinol-8 [cytosol]. NADH dehydrogenase (ubiquinone-8 & 3.5 protons) (EC 1.6.5.3), encoded by (IEW_RS09100 or WP_002126024.1) or (unknown gene and IEW_RS25205 and unknown gene and IEW_RS25185 and IEW_RS25210 and IEW_RS25175 and unknown gene and IEW_RS25180 and unknown gene and IEW_RS25160 and IEW_RS25155 and IEW_RS25170 and IEW_RS25190 and IEW_RS25165).
- 2-Demethylmenaquinone 8 [cytosol] + 3.8 proton [cytosol] + Nicotinamide adenine dinucleotide - reduced [cytosol] -> 2-Demethylmenaquinol 8 [cytosol] + 2.8 proton [extracellular space] + Nicotinamide adenine dinucleotide [cytosol]. NADH dehydrogenase (demethylmenaquinone-8 & 2.8 protons) (EC 1.6.5.3), encoded by WP_002126024.1 or IEW_RS09100.
- 2-Demethylmenaquinone 8 + proton + Nicotinamide adenine dinucleotide - reduced -> 2-Demethylmenaquinol 8 + Nicotinamide adenine dinucleotide in the cytosol. NADH dehydrogenase (demethylmenaquinone-8 & 0 protons) (EC 1.6.5.3), encoded by WP_002067919.1 or IEW_RS23505 or WP_002128916.1 or IEW_RS24180 or WP_002015890.1 or IEW_RS23445 or WP_002034728.1 or WP_002126016.1 or IEW_RS05490.
- 2 proton [cytosol] + Nitrate [cytosol] + Ubiquinol-8 [cytosol] -> Water [cytosol] + 2 proton [extracellular space] + Nitrite [cytosol] + Ubiquinone-8 [cytosol]. Nitrate reductase (Ubiquinol-8) (EC 1.7.99.4), encoded by 1053198.3.1945_1.peg or 1053198.3.1946_2.peg or 1053198.3.1947_4.peg or 1053198.3.1948_3.peg.
- 5 proton + 3 Nicotinamide adenine dinucleotide - reduced + Nitrite -> 2 Water + 3 Nicotinamide adenine dinucleotide + Ammonium in the cytosol. nitrite Reductase (NADH) (EC 1.7.1.15), encoded by 1053198.3.1963_52.peg or 1053198.3.1964_49.peg.
- 5 proton + 3 Nicotinamide adenine dinucleotide phosphate - reduced + Nitrite -> 2 Water + 3 Nicotinamide adenine dinucleotide phosphate + Ammonium in the cytosol. Nitrite reductase (NADP) (EC 1.7.1.4), encoded by 1053198.3.1963_52.peg or 1053198.3.1964_49.peg.
- Glycerol 3-phosphate + Chinone <-> Dihydroxyacetone phosphate + Hydroquinone in the cytosol. sn-glycerol 3-phosphate:quinone oxidoreductase, encoded by WP_002011813.1 or WP_002125759.1.
- 4 proton [cytosol] + Menaquinol 8 [cytosol] + 0.5 O2 [cytosol] -> Water [cytosol] + 4 proton [extracellular space] + Menaquinone 8 [cytosol]. Cytochrome oxidase, proton pump (Menaquinol) (EC 1.10.3.12), encoded by 1053198.3.3829_8.peg or 1053198.3.3830_7.peg or 1053198.3.3831_6.peg or 1053198.3.3832_5.peg.
- proton + Menaquinone 8 + Nicotinamide adenine dinucleotide - reduced -> Menaquinol 8 + Nicotinamide adenine dinucleotide in the cytosol. NADH dehydrogenase (menaquinone-8 & 0 protons) (EC 1.6.5.3), encoded by IEW_RS05490 or WP_002126016.1 or WP_002015890.1 or IEW_RS23445 or WP_002034728.1 or WP_002067919.1 or IEW_RS24180 or WP_002128916.1 or IEW_RS23505.
- 2 proton [cytosol] + Menaquinol 8 [cytosol] + 0.5 O2 [cytosol] -> Water [cytosol] + 2 proton [extracellular space] + Menaquinone 8 [cytosol]. cytochrome oxidase bd (menaquinol-8: 2 protons) (EC 1.10.3.12), encoded by 1053198.3.1767_17.peg or 1053198.3.1768_19.peg or 1053198.3.4697_17.peg or 1053198.3.4698_19.peg or 1053198.3.5101_17.peg or 1053198.3.5102_19.peg.
- 3 proton [cytosol] + Menaquinone 8 [cytosol] + Nicotinamide adenine dinucleotide - reduced [cytosol] -> 2 proton [extracellular space] + Menaquinol 8 [cytosol] + Nicotinamide adenine dinucleotide [cytosol]. NADH dehydrogenase (menaquinone-8 & 2 protons) (EC 1.6.5.3), encoded by WP_002126024.1 or IEW_RS09100.
- 2 proton [cytosol] + Menaquinol 8 [cytosol] + Nitrate [cytosol] -> Water [cytosol] + 2 proton [extracellular space] + Menaquinone 8 [cytosol] + Nitrite [cytosol]. Nitrate reductase (Menaquinol-8) (EC 1.7.99.4), encoded by 1053198.3.1945_1.peg or 1053198.3.1946_2.peg or 1053198.3.1947_4.peg or 1053198.3.1948_3.peg.

Genes: IEW_RS25240, IEW_RS25270, IEW_RS22615, IEW_RS15510, IEW_RS04175, IEW_RS25245, IEW_RS25230, WP_002016279.1, IEW_RS25250, IEW_RS25235, IEW_RS18605, IEW_RS18590, IEW_RS18600, IEW_RS18595, IEW_RS06940, IEW_RS06935, IEW_RS06930, 1053198.3.3829_8.peg, 1053198.3.3830_7.peg, 1053198.3.3831_6.peg, 1053198.3.3832_5.peg, 1053198.3.1767_17.peg, 1053198.3.1768_19.peg, 1053198.3.4697_17.peg, 1053198.3.4698_19.peg, 1053198.3.5101_17.peg, 1053198.3.5102_19.peg, IEW_RS02850, IEW_RS02855, IEW_RS02845, IEW_RS02840, IEW_RS13295, WP_003189675.1, IEW_RS24095, IEW_RS09035, IEW_RS19810, WP_002124939.1, WP_002126904.1, WP_002129584.1, IEW_RS24820, IEW_RS22800, WP_002129965.1, IEW_RS08705, IEW_RS05490, WP_002126016.1, WP_002015890.1, IEW_RS23445, WP_002034728.1, WP_002067919.1, IEW_RS24180, WP_002128916.1, IEW_RS23505, IEW_RS09100, WP_002126024.1, IEW_RS25205, IEW_RS25185, IEW_RS25210, IEW_RS25175, IEW_RS25180, IEW_RS25160, IEW_RS25155, IEW_RS25170, IEW_RS25190, IEW_RS25165, 1053198.3.1945_1.peg, 1053198.3.1946_2.peg, 1053198.3.1947_4.peg, 1053198.3.1948_3.peg, 1053198.3.1963_52.peg, 1053198.3.1964_49.peg, WP_002011813.1, WP_002125759.1